Path2Models BMID000000141848: Phosphonate and phosphinate metabolism
Organism: Jannaschia sp. (strain CCS1)
4 reactions and 6 genes.
The model assigns no subsystems; reactions are grouped by the KEGG pathway of their KEGG reaction, so a group may be only a fragment of its pathway. Arrows are two-way because the pipeline did not curate directions.

- H(+) + CoA + N-acetyl demethylphosphinothricin <=> acetyl-CoA(4-) + demethyl-phosphinothricin in the intracellular. acetyl-CoA:demethylphosphinothricin N-acetyltransferase (EC 2.3.1.-), encoded by Jann_3388.
- (2-aminoethyl)phosphonic acid zwitterion <=> 1-hydroxy-2-aminoethylphosphonic acid in the intracellular. R04249 (EC 1.1.99.-), encoded by Jann_3680 or Jann_3929.
- 2 H(+) + diphosphate(3-) + alpha-D-ribose 1-methylphosphonate 5-phosphate <=> alpha-D-ribose 1-methylphosphonate 5-triphosphate + H2O in the intracellular. RXN0-6733.c (EC 3.6.1.63), encoded by Jann_2853 or Jann_3357.
- kegg_C20440 + H2O <=> alpha-D-ribose 1,5-bisphosphate in the intracellular. alpha-D-Ribose-1,2-cyclic-phosphate-5-phosphate + H2O <=> D-Ribose 1,5-bisphosphate (EC 3.1.4.55), encoded by Jann_1274.